One subsystem of reduced_model_S22 (LewisLabUCSD/iCHO3K), a genome-scale metabolic model of an organism or community that the file does not name: 9 reactions and 20 genes.

1. 1-acylglycerol-3-phosphate O-acyltransferase 1
   rtotal2coa c + lysophosphatidic acid → CoA + phosphatidate(2-)  (cytosol)
   Genes: Agpat1 or Agpat2 or Agpat3 or Agpat4 or Agpat5 or Gpat4

2. phosphatidic acid phosphatase
   h2o + phosphatidate(2-) → phosphate + Diacylglycerol  (cytosol)
   Genes: Plpp3 or Plpp1 or Plpp2 or Plpp5

3. diacylglycerol acyltransferase
   Diacylglycerol + rtotal3coa c → CoA + triglyceride  (cytosol)
   Genes: Dgat2 or Dgat1

4. Triacylglycerol Lipase
   h2o + triglyceride → H+ + Diacylglycerol + r total 3 position  (cytosol)
   Genes: Lpl or Pnpla3 or Pnpla2

5. lipase
   h2o + Diacylglycerol → H+ + monoacylglycerol 2 + rtotal c  (cytosol)
   Genes: Lipe

6. Acylglycerol Lipase
   h2o + monoacylglycerol 2 → H+ + glycerol + r total 2 position  (cytosol)
   Genes: Lipe

7. Glyceraldehyde oxidoreductase (NADP)
   NADP+ + glycerol ⇌ H+ + NADPH + d-glyceraldehyde  (cytosol)
   Genes: Akr1a1 or Akr1b1 or Akr1b8

8. dihydroxyacetone phosphate acyltransferase
   dihydroxyacetone phosphate + rtotalcoa c → CoA + Dihydroxyacetone phosphate acyl ester  (cytosol)
   Genes: Gnpat

9. Triacylglycerol Lipase, extracellular
   h2o + triglyceride → H+ + Diacylglycerol + r total 3 position  (extracellular space)
   Genes: Lpl or Lipe

Genes: Akr1a1, Akr1b1, Akr1b8, Agpat1, Agpat2, Agpat3, Agpat4, Agpat5, Gpat4, Dgat2, Dgat1, Gnpat, Lpl, Pnpla3, Pnpla2, Lipe, Plpp3, Plpp1, Plpp2, Plpp5

Subsystem: GLYCEROLIPID METABOLISM